AGORA2 Escherichia coli DEC1E: Plant polysaccharide degradation
Organism: Escherichia coli DEC1E
6 reactions and 6 genes.

- Apigenin 7-O-beta-D-glucoside + UDP-apiose <=> Apigenin 7-O-[beta-D-apiosyl-(1->2)-beta-D-glucoside] + H+ + UDP in the cytosol. UDP-apiose:apigenin 7-O-beta-D-glucoside 2-O-beta-D-apiofuranosyltransferase, encoded by BF02_RS21060.
- L-arabinose + ATP <=> ADP + beta-L-Arabinose 1-phosphate in the cytosol. ATP:L-arabinose 1-phosphotransferase, encoded by WP_000144097.1 or BF02_RS02680.
- H2O + Melibiose => D-Galactose + D-glucose in the cytosol. a-galactosidase (melibiose) (EC 3.2.1.22), encoded by BF02_RS01250.
- H2O + Stachyose <=> D-Galactose + Raffinose in the cytosol. a-galactosidase (stachyose) (EC 3.2.1.22), encoded by BF02_RS01250.
- H2O + Raffinose => D-Galactose + Sucrose in the cytosol. Raffinose galactohydrolase (EC 3.2.1.22), encoded by BF02_RS01250.
- H2O + Sucrose => D-Fructose + D-glucose in the cytosol. sucrose hydrolyzing enzyme (EC 3.2.1.26), encoded by BF02_RS19725 or WP_000649012.1.

Genes: BF02_RS21060, WP_000144097.1, BF02_RS02680, BF02_RS01250, BF02_RS19725, WP_000649012.1